EMBL GEMs Coxiella like endosymbiont CRt: Exchange and demand reactions
Organism: Coxiella like endosymbiont CRt
90 reactions.

Boundary reactions, extracellular space, both ways: H2O; 1,3-Propanediol; Meso-2,6-Diaminoheptanedioate; H+; 2-Phosphoglycolate; L-Leucine; L-alanine-D-glutamate-meso-2,6-diaminoheptanedioate; Chloride; 6-Phospho-D-gluconate; L-Arabinose; Acetoacetate; Acetaldehyde; Acetate; Phosphate; Adenosine; Ammonium; Agmatine; Aminoimidazole-riboside; D-Alanyl-D-alanine; L-Glutamine; L-Serine; L-Threonine; L-Arginine; N-Acetyl-D-glucosamine(anhydrous)N-Acetylmuramic acid; D Arabinose; Fe3+; L-Lysine; Ornithine; L-Phenylalanine; Potassium; Benzoate; Calcium; Citrate; Magnesium; Mn2+; Co2+; Zinc; CMP; CO2; Coenzyme A; Cu2+; O2; Ethanolamine; D-Fructose 6-phosphate; Fe2+; Folate; D-Glucose 1-phosphate; Sn-Glycero-3-phosphoethanolamine; Glycerophosphoglycerol; D-Galactarate; D-Glucosamine 6-phosphate; D-Glucarate; D-Glucuronate; Glycerol 3-phosphate; Glycolate; 4-Amino-4-deoxy-L-arabinose modified core oligosaccharide lipid A (G. metallireducens, variant 1); GMP; Guanine; Hydrogen sulfide; L-Histidine; Hypoxanthine; L-Isoleucine; Myo-Inositol; KDO(2)-lipid IV(A); D-Mannose 6-phosphate; L-Methionine; NMN; Nitrite; UMP; Nitrate; Undecaprenyl diphosphate galactose-rhamnose-mannose-abequose-acetyl; Phosphoenolpyruvate; (R)-Pantothenate; L-Prolinylglycine; O-Phospho-L-serine; Putrescine; Pyridoxine; L-Tryptophan; L-Tyrosine; L-Valine; Ribitol; Urea; Sulfur; Thiamin; Thymine; Trithionate; Xanthine.
Boundary reactions, cytosol, leaves the system: 2-Octaprenyl-6-hydroxyphenol; 5'-deoxyribose; Lipoate (protein bound).